# Cardiolipin Biosynthesis CL(22:6(4Z,7Z,10Z,13Z,16Z,19Z)/18:1(11Z)/22:6(4Z,7Z,10Z,13Z,16Z,19Z)/22:6(4Z,7Z,10Z,13Z,16Z,19Z)) (SMP0030190, PW031068)

Organism: Homo sapiens
Category: Metabolic

## Summary
Cardiolipin (CL) is an important component of the inner mitochondrial membrane where it constitutes about 20% of the total lipid composition. It is essential for the optimal function of numerous enzymes that are involved in mitochondrial energy metabolism. (Wikipedia) Cardiolipin biosynthesis occurs mainly in the mitochondria, but there also exists an alternative synthesis route for CDP-diacylglycerol that takes place in the endoplasmic reticulum. This second route may supplement this pathway. All membrane-localized enzymes are coloured dark green in the image. First, dihydroxyacetone phosphate (or glycerone phosphate) from glycolysis is used by the cytosolic enzyme glycerol-3-phosphate dehydrogenase [NAD(+)] to synthesize sn-glycerol 3-phosphate. Second, the mitochondrial outer membrane enzyme glycerol-3-phosphate acyltransferase esterifies an acyl-group to the sn-1 position of sn-glycerol 3-phosphate to form 1-acyl-sn-glycerol 3-phosphate (lysophosphatidic acid or LPA). Third, the enzyme 1-acyl-sn-glycerol-3-phosphate acyltransferase converts LPA into phosphatidic acid (PA or 1,2-diacyl-sn-glycerol 3-phosphate) by esterifying an acyl-group to the sn-2 position of the glycerol backbone. PA is then transferred to the inner mitochondrial membrane to continue cardiolipin synthesis. Fourth, magnesium-dependent phosphatidate cytidylyltransferase catalyzes the conversion of PA into CDP-diacylglycerol. Fifth, CDP-diacylglycerol--glycerol-3-phosphate 3-phosphatidyltransferase synthesizes phosphatidylglycerophosphate (PGP). Sixth, phosphatidylglycerophosphatase and protein-tyrosine phosphatase dephosphorylates PGP to form phosphatidylglycerol (PG). Last, cardiolipin synthase catalyzes the synthesis of cardiolipin by transferring a phosphatidyl group from a second CDP-diacylglycerol to PG. It requires a divalent metal cation cofactor.

## Steps
1. NADH + Dihydroxyacetone phosphate + Hydrogen Ion => NAD + Glycerol 3-phosphate; catalysed by Glycerol-3-phosphate dehydrogenase [NAD(+)], cytoplasmic (GPD1)
2. Docosahexaenoyl-CoA + Glycerol 3-phosphate => Coenzyme A + LPA(22:6(4Z,7Z,10Z,13Z,16Z,19Z)/0:0); catalysed by Glycerol-3-phosphate acyltransferase 1, mitochondrial (GPAM)
3. LPA(22:6(4Z,7Z,10Z,13Z,16Z,19Z)/0:0) + cis-Vaccenoyl-CoA => Coenzyme A + PA(22:6(4Z,7Z,10Z,13Z,16Z,19Z)/18:1(11Z)); catalysed by 1-acyl-sn-glycerol-3-phosphate acyltransferase epsilon (AGPAT5)
4. Cytidine triphosphate + PA(22:6(4Z,7Z,10Z,13Z,16Z,19Z)/18:1(11Z)) => CDP-DG(22:6(4Z,7Z,10Z,13Z,16Z,19Z)/18:1(11Z)) + Pyrophosphate; catalysed by Phosphatidate cytidylyltransferase 2 (CDS2); EC 2.7.7.41
5. CDP-DG(22:6(4Z,7Z,10Z,13Z,16Z,19Z)/18:1(11Z)) + Glycerol 3-phosphate => PGP(22:6(4Z,7Z,10Z,13Z,16Z,19Z)/18:1(11Z)) + Cytidine monophosphate; catalysed by CDP-diacylglycerol--glycerol-3-phosphate 3-phosphatidyltransferase, mitochondrial (PGS1); EC 2.7.8.5
6. PGP(22:6(4Z,7Z,10Z,13Z,16Z,19Z)/18:1(11Z)) + Water => PG(22:6(4Z,7Z,10Z,13Z,16Z,19Z)/18:1(11Z)) + Phosphate; catalysed by Phosphatidylglycerophosphatase and protein-tyrosine phosphatase 1 (PTPMT1)
7. PG(22:6(4Z,7Z,10Z,13Z,16Z,19Z)/18:1(11Z)) + CDP-DG(22:6(4Z,7Z,10Z,13Z,16Z,19Z)/22:6(4Z,7Z,10Z,13Z,16Z,19Z)) => CL(22:6(4Z,7Z,10Z,13Z,16Z,19Z)/18:1(11Z)/22:6(4Z,7Z,10Z,13Z,16Z,19Z)/22:6(4Z,7Z,10Z,13Z,16Z,19Z)) + Cytidine monophosphate; catalysed by Cardiolipin synthase (CRLS1)

## Linked pathways
Glycolysis via Dihydroxyacetone phosphate

## Proteins
Phosphatidate cytidylyltransferase 2 (CDS2, O95674); Cardiolipin synthase (CRLS1, Q9UJA2); CDP-diacylglycerol--glycerol-3-phosphate 3-phosphatidyltransferase, mitochondrial (PGS1, Q32NB8); Glycerol-3-phosphate acyltransferase 1, mitochondrial (GPAM, Q9HCL2); Glycerol-3-phosphate dehydrogenase [NAD(+)], cytoplasmic (GPD1, P21695); Phosphatidylglycerophosphatase and protein-tyrosine phosphatase 1 (PTPMT1, Q8WUK0); 1-acyl-sn-glycerol-3-phosphate acyltransferase epsilon (AGPAT5, Q9NUQ2)

## Metabolites
CDP-DG(22:6(4Z,7Z,10Z,13Z,16Z,19Z)/18:1(11Z)); CDP-DG(22:6(4Z,7Z,10Z,13Z,16Z,19Z)/22:6(4Z,7Z,10Z,13Z,16Z,19Z)); CL(22:6(4Z,7Z,10Z,13Z,16Z,19Z)/18:1(11Z)/22:6(4Z,7Z,10Z,13Z,16Z,19Z)/22:6(4Z,7Z,10Z,13Z,16Z,19Z)); Coenzyme A; Cytidine monophosphate; Cytidine triphosphate; Dihydroxyacetone phosphate; Docosahexaenoyl-CoA; Glycerol 3-phosphate; Hydrogen Ion; LPA(22:6(4Z,7Z,10Z,13Z,16Z,19Z)/0:0); NAD; NADH; PA(22:6(4Z,7Z,10Z,13Z,16Z,19Z)/18:1(11Z)); PG(22:6(4Z,7Z,10Z,13Z,16Z,19Z)/18:1(11Z)); PGP(22:6(4Z,7Z,10Z,13Z,16Z,19Z)/18:1(11Z)); Phosphate; Pyrophosphate; Water; cis-Vaccenoyl-CoA

## References
PMID 16678169, PMID 21173190, PMID 22409430, PMID 18238778, PMID 16460752, PMID 24549054, PMID 7772607, PMID 14702039, PMID 17974005